long chain fatty acid ester synthesis (engineered) in Isoalcanivorax pacificus
Subsystem of Alcanivorax-pacificus (paromita98/RECONSTRUCTION-OF-GENOME-SCALE-METABOLIC-MODEL), a genome-scale metabolic model of Isoalcanivorax pacificus. It holds 38 reactions and 4 genes.

- H+ + Pyruvate + TPP -> CO2 + 2-Hydroxyethyl-ThPP in the cytosol. pyruvate:thiamin diphosphate acetaldehydetransferase (decarboxylating) (EC 1.2.4.1), encoded by (NZ_CP004387_1_1315113_1313485 or NZ_CP004387_1_705470_707179) and NZ_CP004387_1_707182_707664.
- TPP + Acetaldehyde <-> 2-Hydroxyethyl-ThPP in the cytosol. rxn00544 (EC 4.1.1.1), no gene assigned.
- H+ + Pyruvate -> CO2 + Acetaldehyde in the cytosol. pyruvate carboxy-lyase (acetaldehyde-forming) (EC 4.1.1.1), no gene assigned.
- ATP + CoA + Butyrate -> PPi + H+ + AMP + Butyryl-CoA in the cytosol. Butanoate:CoA ligase (AMP-forming) (EC 6.2.1.3), no gene assigned.
- ATP + CoA + Palmitate -> PPi + H+ + AMP + Palmitoyl-CoA in the cytosol. Palmitate:CoA ligase (AMP-forming) (EC 6.2.1.3), no gene assigned.
- ATP + CoA + fa1 -> PPi + AMP + fa1coa in the cytosol. FACOAL140(ISO) (EC 6.2.1.3), no gene assigned.
- ATP + CoA + fa4 -> PPi + AMP + fa4coa in the cytosol. FACOAL150(anteiso) (EC 6.2.1.3), no gene assigned.
- ATP + CoA + fa3 -> PPi + AMP + fa3coa in the cytosol. FACOAL150(ISO) (EC 6.2.1.3), no gene assigned.
- ATP + CoA + fa6 -> PPi + AMP + fa6coa in the cytosol. FACOAL160(ISO) (EC 6.2.1.3), no gene assigned.
- ATP + CoA + fa12 -> PPi + AMP + fa12coa in the cytosol. FACOAL170(anteiso) (EC 6.2.1.3), no gene assigned.
- ATP + CoA + fa11 -> PPi + AMP + fa11coa in the cytosol. FACOAL170(ISO) (EC 6.2.1.3), no gene assigned.
- ATP + CoA + Myristic acid -> PPi + H+ + AMP + Myristoyl-CoA in the cytosol. acyl-coenzyme A ligase (EC 6.2.1.3), no gene assigned.
- ATP [cytosol] + CoA [cytosol] + H+ [extracellular space] + Decanoate [extracellular space] -> PPi [cytosol] + 2 H+ [cytosol] + AMP [cytosol] + Decanoyl-CoA [cytosol]. fatty-acid-CoA ligase (decanoate transport via vectoral Co-A coupling) (EC 6.2.1.3), no gene assigned.
- ATP [cytosol] + CoA [cytosol] + H+ [extracellular space] + ddca [extracellular space] -> PPi [cytosol] + 2 H+ [cytosol] + AMP [cytosol] + Lauroyl-CoA [cytosol]. fatty-acid-CoA ligase (dodecanoate transport via vectoral Co-A coupling) (EC 6.2.1.3), no gene assigned.
- ATP [cytosol] + CoA [cytosol] + H+ [extracellular space] + Myristic acid [extracellular space] -> PPi [cytosol] + 2 H+ [cytosol] + AMP [cytosol] + Myristoyl-CoA [cytosol]. fatty-acid-CoA ligase (tetradecanoate transport via vectoral Co-A coupling) (EC 6.2.1.3), no gene assigned.
- ATP [cytosol] + CoA [cytosol] + H+ [extracellular space] + tetradecenoate [extracellular space] -> PPi [cytosol] + H+ [cytosol] + AMP [cytosol] + Tetradecenoyl-CoA [cytosol]. fatty-acid-CoA ligase (tetradecenoate transport via vectoral Co-A coupling) (EC 6.2.1.3), no gene assigned.
- ATP [cytosol] + CoA [cytosol] + H+ [extracellular space] + Palmitate [extracellular space] -> PPi [cytosol] + 2 H+ [cytosol] + AMP [cytosol] + Palmitoyl-CoA [cytosol]. fatty-acid-CoA ligase (hexadecanoate transport via vectoral Co-A coupling) (EC 6.2.1.3), no gene assigned.
- ATP [cytosol] + CoA [cytosol] + H+ [extracellular space] + hexadecenoate [extracellular space] -> PPi [cytosol] + H+ [cytosol] + AMP [cytosol] + Hexadecenoyl-CoA [cytosol]. fatty-acid-CoA ligase (hexadecenoate transport via vectoral Co-A coupling) (EC 6.2.1.3), no gene assigned.
- ATP [cytosol] + CoA [cytosol] + H+ [extracellular space] + ocdca [extracellular space] -> PPi [cytosol] + 2 H+ [cytosol] + AMP [cytosol] + strcoa [cytosol]. fatty-acid-CoA ligase (octadecanoate transport via vectoral Co-A coupling) (EC 6.2.1.3), no gene assigned.
- ATP [cytosol] + CoA [cytosol] + H+ [extracellular space] + octadecenoate [extracellular space] -> PPi [cytosol] + H+ [cytosol] + AMP [cytosol] + Octadecenoyl-CoA [cytosol]. fatty-acid-CoA ligase (octadecenoate transport via vectoral Co-A coupling) (EC 6.2.1.3), no gene assigned.
- ATP [cytosol] + CoA [cytosol] + H+ [extracellular space] + Hexanoate [extracellular space] -> PPi [cytosol] + 2 H+ [cytosol] + AMP [cytosol] + Hexanoyl-CoA [cytosol]. fatty-acid-CoA ligase (hexanoate transport via vectoral Co-A coupling) (EC 6.2.1.3), no gene assigned.
- ATP [cytosol] + CoA [cytosol] + H+ [extracellular space] + octanoate [extracellular space] -> PPi [cytosol] + 2 H+ [cytosol] + AMP [cytosol] + Octanoyl-CoA [cytosol]. fatty-acid-CoA ligase (octanoate transport via vectoral Co-A coupling) (EC 6.2.1.3), no gene assigned.
- ATP + CoA + octanoate -> PPi + H+ + AMP + Octanoyl-CoA in the cytosol. octanoyl-CoA ligase (EC 6.2.1.3), no gene assigned.
- ATP + CoA + octadecynoate -> PPi + AMP + Octadecynoyl-CoA in the cytosol. fatty-acid--CoA ligase (octadecynoate) (EC 6.2.1.3), no gene assigned.
- ATP + CoA + ocdca -> PPi + H+ + AMP + strcoa in the cytosol. acyl-coenzyme A ligase (EC 6.2.1.3), no gene assigned.
- ATP + CoA + ddca -> PPi + H+ + AMP + Lauroyl-CoA in the cytosol. acyl-coenzyme A ligase (EC 6.2.1.3), no gene assigned.
- ATP + CoA + Decanoate -> PPi + H+ + AMP + Decanoyl-CoA in the cytosol. fatty-acid--CoA ligase (decanoate), peroxisomal (EC 6.2.1.3), no gene assigned.
- ATP + CoA + Fatty acid (Iso-C16:1) <-> PPi + H+ + AMP + Iso-C16:1 CoA in the cytosol. fatty-acid--CoA ligase (Iso-C16:1) (EC 6.2.1.3), no gene assigned.
- ATP + CoA + Fatty acid (Anteiso-C17:1) <-> PPi + H+ + AMP + Anteiso-C17:1 CoA in the cytosol. fatty-acid--CoA ligase (anteiso-C17:1) (EC 6.2.1.3), no gene assigned.
- ATP + CoA + Fatty acid (Iso-C17:1) <-> PPi + H+ + AMP + Iso-C17:1 CoA in the cytosol. fatty-acid--CoA ligase (Iso-C17:1) (EC 6.2.1.3), no gene assigned.
- ATP + CoA + fa1 -> PPi + AMP + Iso-C14:0 CoA in the cytosol. fatty-acid--CoA ligase (Iso-C14:0) (EC 6.2.1.3), no gene assigned.
- ATP + CoA + fa4 -> PPi + AMP + Anteiso-C15:0 CoA in the cytosol. fatty-acid--CoA ligase (anteiso-C15:0) (EC 6.2.1.3), no gene assigned.
- ATP + CoA + fa3 -> PPi + AMP + Iso-C15:0 CoA in the cytosol. fatty-acid--CoA ligase (Iso-C15:0) (EC 6.2.1.3), no gene assigned.
- ATP + CoA + fa6 -> PPi + AMP + Iso-C16:0 CoA in the cytosol. fatty-acid--CoA ligase (Iso-C16:0) (EC 6.2.1.3), no gene assigned.
- ATP + CoA + fa11 -> PPi + AMP + Iso-C17:0 CoA in the cytosol. fatty-acid--CoA ligase (Iso-C17:0) (EC 6.2.1.3), no gene assigned.
- ATP + CoA + Oleate -> PPi + H+ + AMP + cis-octadec-9-enoyl-coa in the cytosol. acyl coa transferase (c18:1(c9)) (EC 6.2.1.3), no gene assigned.
- H+ + 4MOP -> CO2 + 3-Methylbutanal in the cytosol. 4-Methyl-2-oxopentanoate decarboxylase (EC 4.1.1.1), no gene assigned.
- Ethanol + Q -> Acetaldehyde + QH2 in the cytosol. ethanol:quinone oxidoreductase (EC 1.1.5.5), encoded by NZ_CP004387_1_3918073_3919218.

Genes: NZ_CP004387_1_1315113_1313485, NZ_CP004387_1_705470_707179, NZ_CP004387_1_707182_707664, NZ_CP004387_1_3918073_3919218